One subsystem of Gut microbiome atlas model msp_0022, a genome-scale metabolic model of Bacteroides finegoldii (metagenomic species pangenome msp_0022): 3 reactions.
The model file names no subsystems; reactions are grouped by the subsystem or pathway that their identifiers have in BiGG, VMH, KEGG or MetaCyc, so a group may be only a fragment of its pathway.

- HMG-CoA <=> Acetyl-CoA + Acetoacetate in the cytosol. (S)-3-Hydroxy-3-methylglutaryl-CoA acetoacetate-lyase (EC 4.1.3.4), no gene assigned.
- Succinyl-CoA + Acetoacetate <=> Succinate + Acetoacetyl-CoA in the cytosol. Succinyl-CoA:3-oxo-acid CoA-transferase (EC 2.8.3.5), no gene assigned.
- NAD + (R)-3-Hydroxybutanoate <=> NADH + H+ + Acetoacetate in the cytosol. (R)-3-Hydroxybutanoate:NAD+ oxidoreductase (EC 1.1.1.30), no gene assigned.

Subsystem: Synthesis and degradation of ketone bodies